Phenylobacterium-zucineum (paromita98/RECONSTRUCTION-OF-GENOME-SCALE-METABOLIC-MODEL): L-tryptophan degradation VI (via tryptamine)
Organism: Phenylobacterium zucineum
19 reactions.

reaction | equation | compartment | EC | gene rule | PMID
L-Tryptophan decarboxy-lyase | H+ + L-Tryptophan => CO2 + Tryptamine | cytosol | 4.1.1.28, 4.1.1.26, 4.1.1.27 | - | -
Tryptamine:oxygen oxidoreductase(deaminating)(flavin-containing) | H2O + O2 + Tryptamine => H2O2 + NH3 + Indoleacetaldehyde | cytosol | 1.4.3.4, 1.4.3.9 | - | -
Tyramine:oxygen oxidoreductase(deaminating)(flavin-containing) | H2O + O2 + Tyramine => H2O2 + NH3 + 4-Hydroxyphenylacetaldehyde | cytosol | 1.4.3.4, 1.4.3.9 | - | -
Aminoacetone:oxygen oxidoreductase(deaminating)(flavin-containing) | H2O + O2 + Aminoacetone => H2O2 + NH3 + 2-Oxopropanal | cytosol | 1.4.3.4, 1.4.3.9 | - | -
4-[(1R)-2-Amino-1-hydroxyethyl]-1,2-benzenediol:oxygen oxidoreductase(deaminating)(flavin-containing) | H2O + O2 + Arterenol => H2O2 + NH3 + 3,4-Dihydroxymandelaldehyde | cytosol | 1.4.3.4, 1.4.3.9 | - | -
Phenethylamine:oxygen oxidoreductase (deaminating) | H2O + O2 + Phenethylamine => H2O2 + NH3 + alpha-Tolualdehyde | cytosol | 1.4.3.4, 1.4.3.9 | - | -
5-Hydroxytryptamine:oxygen oxidoreductase(deaminating)(flavin-containing) | H2O + O2 + Serotonin => H2O2 + NH3 + 5-Hydroxyindoleacetaldehyde | cytosol | 1.4.3.4, 1.4.3.9 | - | -
4-[(1R)-1-Hydroxy-2-(methylamino)ethyl]-1,2-benzenediol:oxygen oxidoreductase(deaminating)(flavin-containing) | H2O + O2 + L-Adrenaline => H2O2 + 3,4-Dihydroxymandelaldehyde + Methanamine | cytosol | 1.4.3.4, 1.4.3.9 | - | -
N-Acetylputrescine:oxygen oxidoreductase(deaminating)(flavin-containing) | H2O + O2 + N-Acetylputrescine => H2O2 + NH3 + N4-Acetylaminobutanal | cytosol | 1.4.3.4, 1.4.3.9 | - | -
4-(2-Aminoethyl)-1,2-benzenediol:oxygen oxidoreductase(deaminating)(flavin-containing) | H2O + O2 + Dopamine => H2O2 + NH3 + Protocatechuatealdehyde | cytosol | 1.4.3.4, 1.4.3.9 | - | -
N-Methylhistamine:oxygen oxidoreductase (deaminating) (copper-containing) | H2O + O2 + 3-Methylhistamine => H2O2 + NH3 + Methylimidazoleacetaldehyde | cytosol | 1.4.3.4, 1.4.3.9 | - | -
3-Methoxytyramine:oxygen oxidoreductase (deaminating) (copper-containing) | H2O + O2 + 3-Methoxytyramine => H2O2 + NH3 + 3-Methoxy-4-hydroxyphenylacetaldehyde | cytosol | 1.4.3.4, 1.4.3.9 | - | -
L-Normetanephrine:oxygen oxidoreductase (deaminating) (copper-containing) | H2O + O2 + L-Normetanephrine => H2O2 + NH3 + 3-Methoxy-4-hydroxyphenylglycolaldehyde | cytosol | 1.4.3.4, 1.4.3.9 | - | -
L-Metanephrine:oxygen oxidoreductase (deaminating) (flavin-containing) | H2O + O2 + L-Metanephrine => H2O2 + Methanamine + 3-Methoxy-4-hydroxyphenylglycolaldehyde | cytosol | 1.4.3.4, 1.4.3.9 | - | -
3-Hydroxykynurenamine:oxygen oxidoreductase(deaminating)(flavin-containing) | O2 + 3-Hydroxykynurenamine => H2O2 + NH3 + Quinoline-4,8-diol | cytosol | 1.4.3.4, 1.4.3.9 | - | -
5-Hydroxykynurenamine:oxygen oxidoreductase(deaminating)(flavin-containing) | O2 + 5-Hydroxykynurenamine => H2O2 + NH3 + Quinoline-4,6-diol | cytosol | 1.4.3.4, 1.4.3.9 | - | -
didemethylcitalopram:oxygen oxidoreductase(deaminating)(flavin-containing) | H2O + O2 + Didemethylcitalopram => H2O2 + NH3 + Citalopram aldehyde | cytosol | 1.4.3.4, 1.4.3.9 | - | -
Citalopram:oxygen oxidoreductase(deaminating)(flavin-containing) | H2O + O2 + Citalopram => H2O2 + Citalopram aldehyde + (CH3)2NH | cytosol | 1.4.3.4, 1.4.3.9 | - | -
Demethylcitalopram:oxygen oxidoreductase(deaminating)(flavin-containing) | H2O + O2 + Demethylcitalopram => H2O2 + Methanamine + Citalopram aldehyde | cytosol | 1.4.3.4, 1.4.3.9 | - | -